AGORA2 Streptococcus pneumoniae PNI0010: Purine catabolism
Organism: Streptococcus pneumoniae PNI0010
7 reactions and 6 genes.

1. 5aizc decarboxylase (5AIZCDC), EC 4.1.1.21
   5-amino-1-(5-phospho-D-ribosyl)imidazole-4-carboxylate + proton → 5-amino-1-(5-phospho-D-ribosyl)imidazole + Carbon dioxide  (cytosol)
   Genes: (PNI0010_RS04535 and PNI0010_RS04530) or PNI0010_RS04535 or PNI0010_RS04530

2. Purine-Nucleoside Phosphorylase (Deoxyadenosine) (PUNP2), EC 2.4.2.1
   2-deoxyadenosine + hydrogenphosphate ⇌ 2-Deoxy-D-ribose 1-phosphate + Adenine  (cytosol)
   Genes: PNI0010_RS05950 or PNI0010_RS05970

3. Purine-Nucleoside Phosphorylase (Deoxyguanosine) (PUNP4), EC 2.4.2.1, 2.4.2.4
   Deoxyguanosine + hydrogenphosphate ⇌ 2-Deoxy-D-ribose 1-phosphate + Guanine  (cytosol)
   Genes: PNI0010_RS05970 or PNI0010_RS05950

4. Purine-Nucleoside Phosphorylase (Deoxyinosine) (PUNP6), EC 2.4.2.1, 2.4.2.4
   Deoxyinosine + hydrogenphosphate ⇌ 2-Deoxy-D-ribose 1-phosphate + Hypoxanthine  (cytosol)
   Genes: PNI0010_RS05950 or PNI0010_RS05970

5. Purine-Nucleoside Phosphorylase (Inosine) (PUNP5), EC 2.4.2.1, 2.4.2.15
   Inosine + hydrogenphosphate ⇌ Hypoxanthine + alpha-D-Ribose 1-phosphate  (cytosol)
   Genes: PNI0010_RS05970 or PNI0010_RS05950

6. Purine-Nucleoside Phosphorylase (Guanosine) (PUNP3), EC 2.4.2.1, 2.4.2.15
   Guanosine + hydrogenphosphate ⇌ Guanine + alpha-D-Ribose 1-phosphate  (cytosol)
   Genes: PNI0010_RS05970 or PNI0010_RS05950

7. xanthine phosphoribosyltransferase (XPPT), EC 2.4.2.22, 2.4.2.8
   5-Phospho-alpha-D-ribose 1-diphosphate + Xanthine → Diphosphate + Xanthosine 5-phosphate  (cytosol)
   Genes: PNI0010_RS10435 or PNI0010_RS09160